One subsystem of KBase model GCF_000761155.1, a genome-scale metabolic model of Pseudomonas rhizosphaerae: 7 reactions and 11 genes.
The model file names no subsystems; reactions are grouped by the subsystem or pathway that their identifiers have in BiGG, VMH, KEGG or MetaCyc, so a group may be only a fragment of its pathway.

1. ATP:D-fructose-1-phosphate 6-phosphotransferase, EC 2.7.1.56
   ATP + D-fructose-1-phosphate ⇌ ADP + H+ + D-fructose-1,6-bisphosphate  (cytosol)
   Genes: LT40_RS19730

2. D-Fructose 1-phosphate D-glyceraldehyde-3-phosphate-lyase, EC 4.1.2.13
   D-fructose-1-phosphate ⇌ Glycerone-phosphate + D-Glyceraldehyde  (cytosol)
   Genes: LT40_RS17360

3. D-Glucitol:NAD+ 2-oxidoreductase, EC 1.1.1.124, 1.1.1.138, 1.1.1.14
   NAD + Sorbitol ⇌ NADH + H+ + D-Fructose  (cytosol)
   Genes: LT40_RS10595

4. D-Mannitol:NAD+ 2-oxidoreductase, EC 1.1.1.11, 1.1.1.124, 1.1.1.138
   NAD + D-Mannitol ⇌ NADH + H+ + D-Fructose  (cytosol)
   Genes: LT40_RS09410

5. D-Mannose 6-phosphate 1,6-phosphomutase, EC 5.4.2.8
   D-mannose-6-phosphate ⇌ D-Mannose1-phosphate  (cytosol)
   Genes: LT40_RS09065 and LT40_RS16525

6. GDP:D-mannose-1-phosphate guanylyltransferase, EC 2.7.7.22
   GDP + D-Mannose1-phosphate ⇌ Phosphate + GDP-mannose  (cytosol)
   Genes: LT40_RS09060 and LT40_RS07235

7. GDP-mannose 4,6-hydro-lyase (GDP-4-dehydro-6-deoxy-D-mannose-forming), EC 4.2.1.47
   GDP-mannose → H2O + GDP-4-dehydro-D-rhamnose  (cytosol)
   Genes: LT40_RS09195 and LT40_RS08410 and LT40_RS09190

Genes: LT40_RS09195, LT40_RS08410, LT40_RS09190, LT40_RS19730, LT40_RS17360, LT40_RS09060, LT40_RS07235, LT40_RS10595, LT40_RS09410, LT40_RS09065, LT40_RS16525

Subsystem: Fructose and mannose metabolism